Sulfur metabolism - Shewanella baltica OS678
KEGG pathway sbt00920
Organism: Shewanella baltica OS678 (Prokaryotes > Bacteria > other Gammaproteobacteria > Shewanella)
The steps and any description are KEGG's general ones. This genome's genes are matched to them by orthology.
Class: Metabolism > Energy metabolism

Sulfur is an essential element for life and the metabolism of organic sulfur compounds plays an important role in the global sulfur cycle. Sulfur occurs in various oxidation states ranging from +6 in sulfate to -2 in sulfide (H2S). Sulfate reduction can occur in both an energy consuming assimilatory pathway and an energy producing dissimilatory pathway. The assimilatory pathway, which is found in a wide range of organisms, produces reduced sulfur compounds for the biosynthesis of S-containing amino acids and does not lead to direct excretion of sulfide. In the dissimilatory pathway, which is restricted to obligatory anaerobic bacterial and archaeal lineages, sulfate (or sulfur) is the terminal electron acceptor of the respiratory chain producing large quantities of inorganic sulfide. Both pathways start from the activation of sulfate by reaction with ATP to form adenylyl sulfate (APS). In the assimilatory pathway APS is converted to 3'-phosphoadenylyl sulfate (PAPS) and then reduced to sulfite, and sulfite is further reduced to sulfide by the assimilatory sulfite reductase. In the dissimilatory pathway APS is directly reduced to sulfite, and sulfite is further reduced to sulfide by the dissimilatory sulfite reductase. The capacity for oxidation of sulfur is quite widespread among bacteria and archaea, comprising phototrophs and chemolithoautotrophs. The SOX (sulfur-oxidation) system is a well-known sulfur oxidation pathway and is found in both photosynthetic and non-photosynthetic sulfur-oxidizing bacteria. Green sulfur bacteria and purple sulfur bacteria carry out anoxygenic photosynthesis with reduced sulfur compounds such as sulfide and elemental sulfur, as well as thiosulfate (in some species with the SOX system), as the electron donor for photoautotrophic growth. In some chemolithoautotrophic sulfur oxidizers (such as Thiobacillus denitrificans), it has been suggested that dissimilatory sulfur reduction enzymes operate in the reverse direction, forming a sulfur oxidation pathway from sulfite to APS and then to sulfate.

Assimilatory sulfate reduction, sulfate => H2S (module M00176, complete in this genome):
Step 1: Sulfate <=> Adenylyl sulfate. ATP + Sulfate <=> Diphosphate + Adenylyl sulfate (R00529, EC 2.7.7.4). Catalysed by sulfate adenylyltransferase subunit 1: Sbal678_0990; sulfate adenylyltransferase subunit 2: Sbal678_0989.
Step 2: Adenylyl sulfate => 3'-Phosphoadenylyl sulfate. ATP + Adenylyl sulfate <=> ADP + 3'-Phosphoadenylyl sulfate (R00509, EC 2.7.1.25). Catalysed by adenylylsulfate kinase: Sbal678_0992.
Step 3: 3'-Phosphoadenylyl sulfate => Sulfite. Thioredoxin + 3'-Phosphoadenylyl sulfate <=> Thioredoxin disulfide + Sulfite + Adenosine 3',5'-bisphosphate (R02021, EC 1.8.4.8). Catalysed by phosphoadenosine phosphosulfate reductase: Sbal678_0981.
Step 4: Sulfite <=> Hydrogen sulfide. Hydrogen sulfide + 3 NADP+ + 3 H2O <=> Sulfite + 3 NADPH + 3 H+ (R00858, EC 1.8.1.2). Catalysed by sulfite reductase (NADPH) flavoprotein alpha-component: Sbal678_0979; sulfite reductase (NADPH) hemoprotein beta-component: Sbal678_0980.

Cysteine biosynthesis, serine => cysteine (module M00021, complete in this genome):
Step 1: L-Serine => O-Acetyl-L-serine. L-Serine + Acetyl-CoA <=> O-Acetyl-L-serine + CoA (R00586, EC 2.3.1.30). Catalysed by serine O-acetyltransferase: Sbal678_2505.
Step 2: O-Acetyl-L-serine + Hydrogen sulfide => L-Cysteine. O-Acetyl-L-serine + Hydrogen sulfide <=> L-Cysteine + Acetate (R00897, EC 2.5.1.47). Catalysed by cysteine synthase: Sbal678_2166, Sbal678_2769.

Further reactions:
- 3-(Methylthio)propanoyl-CoA => 3-(Methylthio)acryloyl-CoA. 3-(Methylthio)propanoyl-CoA + Acceptor <=> 3-(Methylthio)acryloyl-CoA + Reduced acceptor (R11130, EC 1.3.99.41). Catalysed by 3-(methylsulfanyl)propanoyl-CoA dehydrogenase: Sbal678_1805, Sbal678_2389.
- 3'-Phosphoadenylyl sulfate => Adenylyl sulfate. 3'-Phosphoadenylyl sulfate + H2O <=> Adenylyl sulfate + Orthophosphate (R00508, EC 3.1.3.7). Catalysed by 3'(2'), 5'-bisphosphate nucleotidase: Sbal678_0177, Sbal678_1541.
- O-Succinyl-L-homoserine + Hydrogen sulfide => Succinate + L-Homocysteine. O-Succinyl-L-homoserine + Hydrogen sulfide <=> L-Homocysteine + Succinate (R01288, EC 2.5.1.48). Catalysed by cystathionine gamma-synthase: Sbal678_0568.
- Dimethyl sulfoxide => Dimethyl sulfide. Dimethyl sulfide + Menaquinone + H2O <=> Dimethyl sulfoxide + Menaquinol (R09501, EC 1.8.5.3). Catalysed by anaerobic dimethyl sulfoxide reductase subunit A: Sbal678_2232; anaerobic dimethyl sulfoxide reductase subunit B: Sbal678_2231.
- Thiosulfate => Sulfite. Thiosulfate + Cyanide ion <=> Sulfite + Thiocyanate (R01931, EC 2.8.1.1). Catalysed by thiosulfate/3-mercaptopyruvate sulfurtransferase: Sbal678_1222; thiosulfate sulfurtransferase: Sbal678_4511.
- Thiosulfate <=> Hydrogen sulfide + Sulfite. Thiosulfate + Menaquinol <=> Sulfite + Hydrogen sulfide + Menaquinone (R10149, EC 1.8.5.5). Catalysed by thiosulfate reductase / polysulfide reductase chain A: Sbal678_0563.
- Tetrathionate => Thiosulfate. Tetrathionate + 2 e- <=> 2 Thiosulfate (R10150). Catalysed by tetrathionate reductase subunit A: Sbal678_3892; tetrathionate reductase subunit B: Sbal678_3890; tetrathionate reductase subunit C: Sbal678_3891.
- L-Homoserine => O-Succinyl-L-homoserine. Succinyl-CoA + L-Homoserine <=> CoA + O-Succinyl-L-homoserine (R01777, EC 2.3.1.46). Catalysed by homoserine O-succinyltransferase/O-acetyltransferase: Sbal678_1561.

Other genes on the map:
- Sbal678_1128: sulfate ABC transporter, periplasmic sulfate-binding protein [K02048]
- Sbal678_1127: sulfate ABC transporter, inner membrane subunit CysT [K02046]
- Sbal678_1126: sulfate ABC transporter, inner membrane subunit CysW [K02047]
- Sbal678_1125: sulfate ABC transporter, ATPase subunit [K02045; EC 7.3.2.3]

Compounds on the reference map, across all species:
Acetate; 3'-Phosphoadenylyl sulfate; Adenosine 3',5'-bisphosphate; Sulfate; L-Serine; Sulfur; Sulfite; L-Cysteine; L-Homocysteine; Adenylyl sulfate; L-Homoserine; Hydrogen sulfide; Thiosulfate; Cystathionine; O-Acetyl-L-serine; O-Acetyl-L-homoserine; O-Succinyl-L-homoserine; Trithionate

Modules complete in this genome:
- Cysteine biosynthesis, serine => cysteine (M00021)
- Assimilatory sulfate reduction, sulfate => H2S (M00176)
